L-aspartate degradation I in an organism or community that the file does not name
Subsystem of GCA_036503815.1 (dienerlab/2026_strain_course), a genome-scale metabolic model of an organism or community that the file does not name. It holds 7 reactions and 3 genes.

- 2-Oxoglutarate + L-Aspartate ⇌ L-Glutamate + Oxaloacetate in the cytosol. L-Aspartate:2-oxoglutarate aminotransferase (EC 2.6.1.1, 2.6.1.57, 2.6.1.27), encoded by AP027764_1_2898 or AP027764_1_4208 or AP027764_1_4494.
- 2-Oxoglutarate + L-Phenylalanine ⇌ L-Glutamate + Phenylpyruvate in the cytosol. L-Phenylalanine:2-oxoglutarate aminotransferase (EC 2.6.1.1, 2.6.1.57, 2.6.1.27), encoded by AP027764_1_2898 or AP027764_1_4208 or AP027764_1_4494.
- 2-Oxoglutarate + L-Tyrosine ⇌ L-Glutamate + p-hydroxyphenylpyruvate in the cytosol. L-Tyrosine:2-oxoglutarate aminotransferase (EC 2.6.1.1, 2.6.1.57, 2.6.1.27), encoded by AP027764_1_2898 or AP027764_1_4208 or AP027764_1_4494.
- 2-Oxoglutarate + L-Cysteine ⇌ L-Glutamate + Mercaptopyruvate in the cytosol. L-Cysteine:2-oxoglutarate aminotransferase (EC 2.6.1.1, 2.6.1.57, 2.6.1.27), encoded by AP027764_1_2898 or AP027764_1_4208 or AP027764_1_4494.
- 2-Oxoglutarate + L-Cysteate ⇌ L-Glutamate + 3-Sulfopyruvate in the cytosol. L-Cysteate:2-oxoglutarate aminotransferase (EC 2.6.1.1, 2.6.1.57, 2.6.1.27), encoded by AP027764_1_2898 or AP027764_1_4208 or AP027764_1_4494.
- 2-Oxoglutarate + 3-Sulfinoalanine ⇌ L-Glutamate + 3-Sulfinopyruvate in the cytosol. 3-Sulfino-L-alanine:2-oxoglutarate aminotransferase (EC 2.6.1.1, 2.6.1.57, 2.6.1.27), encoded by AP027764_1_2898 or AP027764_1_4208 or AP027764_1_4494.
- 2-Oxoglutarate + (2S,4R)-2-amino-4-hydroxypentanedioate ⇌ L-Glutamate + (2R)-2-hydroxy-4-oxopentanedioate in the cytosol. L-erythro-4-Hydroxyglutamate:2-oxoglutarate aminotransferase (EC 2.6.1.1, 2.6.1.57, 2.6.1.27), encoded by AP027764_1_2898 or AP027764_1_4208 or AP027764_1_4494.